A KEGG organism pathway
Organism: Eubacterium siraeum 70/3 (Prokaryotes > Bacteria > Clostridia > unclassified Oscillospiraceae)
Derived from the reference map by orthology, which does not show that the pathway is active here.

## Genes
- EUS_21700: Ribosomal protein S1 [K02945]
- EUS_08200: SSU ribosomal protein S2P [K02967]
- EUS_27670: SSU ribosomal protein S3P [K02982]
- EUS_27890: SSU ribosomal protein S4P [K02986]
- EUS_12490: SSU ribosomal protein S6P [K02990]
- EUS_14840: SSU ribosomal protein S7P [K02992]
- EUS_27750: SSU ribosomal protein S8P [K02994]
- EUS_14000: SSU ribosomal protein S9P [K02996]
- EUS_27600: SSU ribosomal protein S10P [K02946]
- EUS_27880: SSU ribosomal protein S11P [K02948]
- EUS_27870: SSU ribosomal protein S13P [K02952]
- EUS_27740: Ribosomal protein S14 [K02954]
- EUS_10880: SSU ribosomal protein S15P [K02956]
- EUS_03980: SSU ribosomal protein S16P [K02959]
- EUS_12470: SSU ribosomal protein S18P [K02963]
- EUS_27650: SSU ribosomal protein S19P [K02965]
- EUS_05920: SSU ribosomal protein S21P [K02970]
- EUS_08910: LSU ribosomal protein L1P [K02863]
- EUS_27640: LSU ribosomal protein L2P [K02886]
- EUS_27610: LSU ribosomal protein L3P [K02906]
- EUS_27620: LSU ribosomal protein L4P [K02926]
- EUS_27730: Ribosomal protein L5 [K02931]
- EUS_27760: LSU ribosomal protein L6P [K02933]
- EUS_21940: LSU ribosomal protein L12P [K02935]
- EUS_06400: LSU ribosomal protein L9P [K02939]
- EUS_21950: LSU ribosomal protein L10P [K02864]
- EUS_08900: LSU ribosomal protein L11P [K02867]
- EUS_13990: LSU ribosomal protein L13P [K02871]
- EUS_27710: LSU ribosomal protein L14P [K02874]
- EUS_27680: LSU ribosomal protein L16P [K02878]
- EUS_27910: LSU ribosomal protein L17P [K02879]
- EUS_27770: LSU ribosomal protein L18P [K02881]
- EUS_10780: LSU ribosomal protein L19P [K02884]
- EUS_05740: LSU ribosomal protein L20P [K02887]
- EUS_08790: LSU ribosomal protein L21P [K02888]
- EUS_27660: LSU ribosomal protein L22P [K02890]
- EUS_27630: LSU ribosomal protein L23P [K02892]
- EUS_27720: LSU ribosomal protein L24P [K02895]
- EUS_27690: LSU ribosomal protein L29P [K02904]
- EUS_27790: LSU ribosomal protein L30P [K02907]
- EUS_21730: LSU ribosomal protein L31P [K02909]
- EUS_19060: LSU ribosomal protein L34P [K02914]
- EUS_05730: LSU ribosomal protein L35P [K02916]
- EUS_27860: LSU ribosomal protein L36P [K02919]
- 23S (EUS_R_28690): 23S ribosomal RNA [K01980]
- 5S (EUS_R_28700): 5S ribosomal RNA [K01985]

This pathway is Ribosome - Eubacterium siraeum 70/3.
KEGG pathway esu03010
Class: Genetic Information Processing > Translation
